# Metabolic pathways - Leisingera aquaemixtae (part 1 of 9)
KEGG pathway laqu01100
Organism: Leisingera aquaemixtae (Prokaryotes > Bacteria > Alphaproteobacteria > Leisingera)
Projected from a reference pathway through KEGG orthologs, so not all of it need apply to this organism.
Class: Pathway map

[Fatty acid biosynthesis, elongation (module M00083, complete in this genome)]
1. Acetyl-[acyl-carrier protein] + Malonyl-[acyl-carrier protein] <=> Acetoacetyl-[acp]. Acetyl-[acyl-carrier protein] + Malonyl-[acyl-carrier protein] <=> Acetoacetyl-[acp] + CO2 + Acyl-carrier protein (R04355, EC 2.3.1.179, 2.3.1.41). Catalysed by 3-oxoacyl-[acyl-carrier-protein] synthase I: fabB (R2C4_14670); 3-oxoacyl-[acyl-carrier-protein] synthase II: fabF (R2C4_09500).
2. Acetoacetyl-[acp] <=> (3R)-3-Hydroxybutanoyl-[acyl-carrier protein]. (3R)-3-Hydroxybutanoyl-[acyl-carrier protein] + NADP+ <=> Acetoacetyl-[acp] + NADPH + H+ (R04533, EC 1.1.1.100). Catalysed by 3-oxoacyl-[acyl-carrier protein] reductase: R2C4_06105, R2C4_06365, fabG (R2C4_09525), R2C4_19250.
3. (3R)-3-Hydroxybutanoyl-[acyl-carrier protein] <=> But-2-enoyl-[acyl-carrier protein]. (3R)-3-Hydroxybutanoyl-[acyl-carrier protein] <=> But-2-enoyl-[acyl-carrier protein] + H2O (R04428, EC 4.2.1.59). Catalysed by 3-hydroxyacyl-[acyl-carrier protein] dehydratase / trans-2-decenoyl-[acyl-carrier protein] isomerase: fabA (R2C4_14665); 3-hydroxyacyl-[acyl-carrier-protein] dehydratase: fabZ (R2C4_07830).
4. But-2-enoyl-[acyl-carrier protein] <=> Butyryl-[acp]. Butyryl-[acp] + NAD+ <=> But-2-enoyl-[acyl-carrier protein] + NADH + H+ (R04429, EC 1.3.1.9). Catalysed by enoyl-[acyl-carrier protein] reductase I: fabI (R2C4_08970), R2C4_14675. Alternatively: Butyryl-[acp] + NADP+ <=> But-2-enoyl-[acyl-carrier protein] + NADPH + H+ (R04430, EC 1.3.1.10). Catalysed by enoyl-[acyl-carrier protein] reductase I: fabI, R2C4_14675.
5. Butyryl-[acp] + Malonyl-[acyl-carrier protein] <=> 3-Oxohexanoyl-[acp]. Butyryl-[acp] + Malonyl-[acyl-carrier protein] <=> 3-Oxohexanoyl-[acp] + CO2 + Acyl-carrier protein (R04952, EC 2.3.1.179, 2.3.1.41). Catalysed by 3-oxoacyl-[acyl-carrier-protein] synthase I: fabB; 3-oxoacyl-[acyl-carrier-protein] synthase II: fabF.
6. 3-Oxohexanoyl-[acp] <=> (3R)-3-Hydroxyhexanoyl-[acyl-carrier protein]. (3R)-3-Hydroxyhexanoyl-[acyl-carrier protein] + NADP+ <=> 3-Oxohexanoyl-[acp] + NADPH + H+ (R04953, EC 1.1.1.100). Catalysed by 3-oxoacyl-[acyl-carrier protein] reductase: R2C4_06105, R2C4_06365, fabG, R2C4_19250.
7. (3R)-3-Hydroxyhexanoyl-[acyl-carrier protein] <=> trans-Hex-2-enoyl-[acp]. (3R)-3-Hydroxyhexanoyl-[acyl-carrier protein] <=> trans-Hex-2-enoyl-[acp] + H2O (R04954, EC 4.2.1.59). Catalysed by 3-hydroxyacyl-[acyl-carrier protein] dehydratase / trans-2-decenoyl-[acyl-carrier protein] isomerase: fabA; 3-hydroxyacyl-[acyl-carrier-protein] dehydratase: fabZ.
8. trans-Hex-2-enoyl-[acp] <=> Hexanoyl-[acp]. Hexanoyl-[acp] + NAD+ <=> trans-Hex-2-enoyl-[acp] + NADH + H+ (R04955, EC 1.3.1.9). Catalysed by enoyl-[acyl-carrier protein] reductase I: fabI, R2C4_14675. Alternatively: Hexanoyl-[acp] + NADP+ <=> trans-Hex-2-enoyl-[acp] + NADPH + H+ (R04956, EC 1.3.1.10). Catalysed by enoyl-[acyl-carrier protein] reductase I: fabI, R2C4_14675.
9. Hexanoyl-[acp] + Malonyl-[acyl-carrier protein] <=> 3-Oxooctanoyl-[acp]. Hexanoyl-[acp] + Malonyl-[acyl-carrier protein] <=> 3-Oxooctanoyl-[acp] + CO2 + Acyl-carrier protein (R04957, EC 2.3.1.179, 2.3.1.41). Catalysed by 3-oxoacyl-[acyl-carrier-protein] synthase I: fabB; 3-oxoacyl-[acyl-carrier-protein] synthase II: fabF.
10. 3-Oxooctanoyl-[acp] <=> (3R)-3-Hydroxyoctanoyl-[acyl-carrier protein]. (3R)-3-Hydroxyoctanoyl-[acyl-carrier protein] + NADP+ <=> 3-Oxooctanoyl-[acp] + NADPH + H+ (R04536, EC 1.1.1.100). Catalysed by 3-oxoacyl-[acyl-carrier protein] reductase: R2C4_06105, R2C4_06365, fabG, R2C4_19250.
11. (3R)-3-Hydroxyoctanoyl-[acyl-carrier protein] <=> trans-Oct-2-enoyl-[acp]. (3R)-3-Hydroxyoctanoyl-[acyl-carrier protein] <=> trans-Oct-2-enoyl-[acp] + H2O (R04537, EC 4.2.1.59). Catalysed by 3-hydroxyacyl-[acyl-carrier protein] dehydratase / trans-2-decenoyl-[acyl-carrier protein] isomerase: fabA; 3-hydroxyacyl-[acyl-carrier-protein] dehydratase: fabZ.
12. trans-Oct-2-enoyl-[acp] <=> Octanoyl-[acp]. Octanoyl-[acp] + NAD+ <=> trans-Oct-2-enoyl-[acp] + NADH + H+ (R04958, EC 1.3.1.9). Catalysed by enoyl-[acyl-carrier protein] reductase I: fabI, R2C4_14675. Alternatively: Octanoyl-[acp] + NADP+ <=> trans-Oct-2-enoyl-[acp] + NADPH + H+ (R04959, EC 1.3.1.10). Catalysed by enoyl-[acyl-carrier protein] reductase I: fabI, R2C4_14675.
13. Octanoyl-[acp] + Malonyl-[acyl-carrier protein] <=> 3-Oxodecanoyl-[acp]. Octanoyl-[acp] + Malonyl-[acyl-carrier protein] <=> 3-Oxodecanoyl-[acp] + CO2 + Acyl-carrier protein (R04960, EC 2.3.1.179, 2.3.1.41). Catalysed by 3-oxoacyl-[acyl-carrier-protein] synthase I: fabB; 3-oxoacyl-[acyl-carrier-protein] synthase II: fabF.
14. 3-Oxodecanoyl-[acp] <=> (3R)-3-Hydroxydecanoyl-[acyl-carrier protein]. (3R)-3-Hydroxydecanoyl-[acyl-carrier protein] + NADP+ <=> 3-Oxodecanoyl-[acp] + NADPH (R04534, EC 1.1.1.100). Catalysed by 3-oxoacyl-[acyl-carrier protein] reductase: R2C4_06105, R2C4_06365, fabG, R2C4_19250.
15. (3R)-3-Hydroxydecanoyl-[acyl-carrier protein] <=> trans-Dec-2-enoyl-[acp]. (3R)-3-Hydroxydecanoyl-[acyl-carrier protein] <=> trans-Dec-2-enoyl-[acp] + H2O (R04535, EC 4.2.1.59). Catalysed by 3-hydroxyacyl-[acyl-carrier protein] dehydratase / trans-2-decenoyl-[acyl-carrier protein] isomerase: fabA; 3-hydroxyacyl-[acyl-carrier-protein] dehydratase: fabZ.
16. trans-Dec-2-enoyl-[acp] <=> Decanoyl-[acp]. Decanoyl-[acp] + NAD+ <=> trans-Dec-2-enoyl-[acp] + NADH + H+ (R04961, EC 1.3.1.9). Catalysed by enoyl-[acyl-carrier protein] reductase I: fabI, R2C4_14675. Alternatively: Decanoyl-[acp] + NADP+ <=> trans-Dec-2-enoyl-[acp] + NADPH + H+ (R04962, EC 1.3.1.10). Catalysed by enoyl-[acyl-carrier protein] reductase I: fabI, R2C4_14675.
17. Decanoyl-[acp] + Malonyl-[acyl-carrier protein] <=> 3-Oxododecanoyl-[acp]. Decanoyl-[acp] + Malonyl-[acyl-carrier protein] <=> 3-Oxododecanoyl-[acp] + CO2 + Acyl-carrier protein (R04963, EC 2.3.1.179, 2.3.1.41). Catalysed by 3-oxoacyl-[acyl-carrier-protein] synthase I: fabB; 3-oxoacyl-[acyl-carrier-protein] synthase II: fabF.
18. 3-Oxododecanoyl-[acp] <=> (3R)-3-Hydroxydodecanoyl-[acyl-carrier protein]. (3R)-3-Hydroxydodecanoyl-[acyl-carrier protein] + NADP+ <=> 3-Oxododecanoyl-[acp] + NADPH + H+ (R04964, EC 1.1.1.100). Catalysed by 3-oxoacyl-[acyl-carrier protein] reductase: R2C4_06105, R2C4_06365, fabG, R2C4_19250.
19. (3R)-3-Hydroxydodecanoyl-[acyl-carrier protein] <=> trans-Dodec-2-enoyl-[acp]. (3R)-3-Hydroxydodecanoyl-[acyl-carrier protein] <=> trans-Dodec-2-enoyl-[acp] + H2O (R04965, EC 4.2.1.59). Catalysed by 3-hydroxyacyl-[acyl-carrier protein] dehydratase / trans-2-decenoyl-[acyl-carrier protein] isomerase: fabA; 3-hydroxyacyl-[acyl-carrier-protein] dehydratase: fabZ.
20. trans-Dodec-2-enoyl-[acp] <=> Dodecanoyl-[acyl-carrier protein]. Dodecanoyl-[acyl-carrier protein] + NAD+ <=> trans-Dodec-2-enoyl-[acp] + NADH + H+ (R04724, EC 1.3.1.9). Catalysed by enoyl-[acyl-carrier protein] reductase I: fabI, R2C4_14675. Alternatively: Dodecanoyl-[acyl-carrier protein] + NADP+ <=> trans-Dodec-2-enoyl-[acp] + NADPH + H+ (R04725, EC 1.3.1.10). Catalysed by enoyl-[acyl-carrier protein] reductase I: fabI, R2C4_14675.
21. Dodecanoyl-[acyl-carrier protein] + Malonyl-[acyl-carrier protein] <=> 3-Oxotetradecanoyl-[acp]. Dodecanoyl-[acyl-carrier protein] + Malonyl-[acyl-carrier protein] <=> 3-Oxotetradecanoyl-[acp] + CO2 + Acyl-carrier protein (R04726, EC 2.3.1.179, 2.3.1.41). Catalysed by 3-oxoacyl-[acyl-carrier-protein] synthase I: fabB; 3-oxoacyl-[acyl-carrier-protein] synthase II: fabF.
22. 3-Oxotetradecanoyl-[acp] <=> (3R)-3-Hydroxytetradecanoyl-[acyl-carrier protein]. (3R)-3-Hydroxytetradecanoyl-[acyl-carrier protein] + NADP+ <=> 3-Oxotetradecanoyl-[acp] + NADPH + H+ (R04566, EC 1.1.1.100). Catalysed by 3-oxoacyl-[acyl-carrier protein] reductase: R2C4_06105, R2C4_06365, fabG, R2C4_19250.
23. (3R)-3-Hydroxytetradecanoyl-[acyl-carrier protein] <=> trans-Tetradec-2-enoyl-[acp]. (3R)-3-Hydroxytetradecanoyl-[acyl-carrier protein] <=> trans-Tetradec-2-enoyl-[acp] + H2O (R04568, EC 4.2.1.59). Catalysed by 3-hydroxyacyl-[acyl-carrier protein] dehydratase / trans-2-decenoyl-[acyl-carrier protein] isomerase: fabA; 3-hydroxyacyl-[acyl-carrier-protein] dehydratase: fabZ.
24. trans-Tetradec-2-enoyl-[acp] <=> Tetradecanoyl-[acp]. Tetradecanoyl-[acp] + NAD+ <=> trans-Tetradec-2-enoyl-[acp] + NADH + H+ (R04966, EC 1.3.1.9). Catalysed by enoyl-[acyl-carrier protein] reductase I: fabI, R2C4_14675. Alternatively: Tetradecanoyl-[acp] + NADP+ <=> trans-Tetradec-2-enoyl-[acp] + NADPH + H+ (R04967, EC 1.3.1.10). Catalysed by enoyl-[acyl-carrier protein] reductase I: fabI, R2C4_14675.
25. Tetradecanoyl-[acp] + Malonyl-[acyl-carrier protein] <=> 3-Oxohexadecanoyl-[acp]. Tetradecanoyl-[acp] + Malonyl-[acyl-carrier protein] <=> 3-Oxohexadecanoyl-[acp] + CO2 + Acyl-carrier protein (R04968, EC 2.3.1.179, 2.3.1.41). Catalysed by 3-oxoacyl-[acyl-carrier-protein] synthase I: fabB; 3-oxoacyl-[acyl-carrier-protein] synthase II: fabF.
26. 3-Oxohexadecanoyl-[acp] <=> (3R)-3-Hydroxypalmitoyl-[acyl-carrier protein]. (3R)-3-Hydroxypalmitoyl-[acyl-carrier protein] + NADP+ <=> 3-Oxohexadecanoyl-[acp] + NADPH + H+ (R04543, EC 1.1.1.100). Catalysed by 3-oxoacyl-[acyl-carrier protein] reductase: R2C4_06105, R2C4_06365, fabG, R2C4_19250.
27. (3R)-3-Hydroxypalmitoyl-[acyl-carrier protein] <=> trans-Hexadec-2-enoyl-[acp]. (3R)-3-Hydroxypalmitoyl-[acyl-carrier protein] <=> trans-Hexadec-2-enoyl-[acp] + H2O (R04544, EC 4.2.1.59). Catalysed by 3-hydroxyacyl-[acyl-carrier protein] dehydratase / trans-2-decenoyl-[acyl-carrier protein] isomerase: fabA; 3-hydroxyacyl-[acyl-carrier-protein] dehydratase: fabZ.
28. trans-Hexadec-2-enoyl-[acp] <=> Hexadecanoyl-[acp]. Hexadecanoyl-[acp] + NAD+ <=> trans-Hexadec-2-enoyl-[acp] + NADH + H+ (R04969, EC 1.3.1.9). Catalysed by enoyl-[acyl-carrier protein] reductase I: fabI, R2C4_14675. Alternatively: Hexadecanoyl-[acp] + NADP+ <=> trans-Hexadec-2-enoyl-[acp] + NADPH + H+ (R04970, EC 1.3.1.10). Catalysed by enoyl-[acyl-carrier protein] reductase I: fabI, R2C4_14675.

[beta-Oxidation (module M00087, complete in this genome)]
1. Palmitoyl-CoA <=> trans-Hexadec-2-enoyl-CoA. Palmitoyl-CoA + FAD <=> trans-Hexadec-2-enoyl-CoA + FADH2 (R01279, EC 1.3.8.7, 1.3.8.8). Catalysed by acyl-CoA dehydrogenase: R2C4_11685, R2C4_18430; long-chain-acyl-CoA dehydrogenase: R2C4_10520.
2. trans-Hexadec-2-enoyl-CoA <=> (S)-3-Hydroxyhexadecanoyl-CoA. (S)-3-Hydroxyhexadecanoyl-CoA <=> trans-Hexadec-2-enoyl-CoA + H2O (R04738, EC 4.2.1.17). Catalysed by 3-hydroxyacyl-CoA dehydrogenase / enoyl-CoA hydratase / 3-hydroxybutyryl-CoA epimerase: R2C4_10540.
3. (S)-3-Hydroxyhexadecanoyl-CoA <=> 3-Oxopalmitoyl-CoA. (S)-3-Hydroxyhexadecanoyl-CoA + NAD+ <=> 3-Oxopalmitoyl-CoA + NADH + H+ (R04737, EC 1.1.1.35). Catalysed by 3-hydroxyacyl-CoA dehydrogenase / enoyl-CoA hydratase / 3-hydroxybutyryl-CoA epimerase: R2C4_10540; 3-hydroxyacyl-CoA dehydrogenase: R2C4_13325, R2C4_20230.
4. 3-Oxopalmitoyl-CoA <=> Tetradecanoyl-CoA + Acetyl-CoA. Tetradecanoyl-CoA + Acetyl-CoA <=> CoA + 3-Oxopalmitoyl-CoA (R03991, EC 2.3.1.16). Catalysed by acetyl-CoA acyltransferase: R2C4_20235.
5. Tetradecanoyl-CoA <=> trans-Tetradec-2-enoyl-CoA. Tetradecanoyl-CoA + FAD <=> trans-Tetradec-2-enoyl-CoA + FADH2 (R03990, EC 1.3.8.7, 1.3.8.8). Catalysed by acyl-CoA dehydrogenase: R2C4_11685, R2C4_18430; long-chain-acyl-CoA dehydrogenase: R2C4_10520.
6. trans-Tetradec-2-enoyl-CoA <=> (S)-3-Hydroxytetradecanoyl-CoA. (S)-3-Hydroxytetradecanoyl-CoA <=> trans-Tetradec-2-enoyl-CoA + H2O (R04740, EC 4.2.1.17). Catalysed by 3-hydroxyacyl-CoA dehydrogenase / enoyl-CoA hydratase / 3-hydroxybutyryl-CoA epimerase: R2C4_10540.
7. (S)-3-Hydroxytetradecanoyl-CoA <=> 3-Oxotetradecanoyl-CoA. (S)-3-Hydroxytetradecanoyl-CoA + NAD+ <=> 3-Oxotetradecanoyl-CoA + NADH (R04739, EC 1.1.1.35). Catalysed by 3-hydroxyacyl-CoA dehydrogenase / enoyl-CoA hydratase / 3-hydroxybutyryl-CoA epimerase: R2C4_10540; 3-hydroxyacyl-CoA dehydrogenase: R2C4_13325, R2C4_20230.
8. 3-Oxotetradecanoyl-CoA <=> Lauroyl-CoA + Acetyl-CoA. Lauroyl-CoA + Acetyl-CoA <=> CoA + 3-Oxotetradecanoyl-CoA (R03858, EC 2.3.1.16). Catalysed by acetyl-CoA acyltransferase: R2C4_20235.
9. Lauroyl-CoA <=> 2-trans-Dodecenoyl-CoA. Lauroyl-CoA + FAD <=> 2-trans-Dodecenoyl-CoA + FADH2 (R03857, EC 1.3.8.7, 1.3.8.8). Catalysed by acyl-CoA dehydrogenase: R2C4_11685, R2C4_18430; long-chain-acyl-CoA dehydrogenase: R2C4_10520.
10. 2-trans-Dodecenoyl-CoA <=> (S)-3-Hydroxydodecanoyl-CoA. (S)-3-Hydroxydodecanoyl-CoA <=> 2-trans-Dodecenoyl-CoA + H2O (R04170, EC 4.2.1.17). Catalysed by 3-hydroxyacyl-CoA dehydrogenase / enoyl-CoA hydratase / 3-hydroxybutyryl-CoA epimerase: R2C4_10540.
11. (S)-3-Hydroxydodecanoyl-CoA <=> 3-Oxododecanoyl-CoA. (S)-3-Hydroxydodecanoyl-CoA + NAD+ <=> 3-Oxododecanoyl-CoA + NADH + H+ (R04741, EC 1.1.1.35). Catalysed by 3-hydroxyacyl-CoA dehydrogenase / enoyl-CoA hydratase / 3-hydroxybutyryl-CoA epimerase: R2C4_10540; 3-hydroxyacyl-CoA dehydrogenase: R2C4_13325, R2C4_20230.
12. 3-Oxododecanoyl-CoA <=> Decanoyl-CoA + Acetyl-CoA. Decanoyl-CoA + Acetyl-CoA <=> CoA + 3-Oxododecanoyl-CoA (R04742, EC 2.3.1.16). Catalysed by acetyl-CoA acyltransferase: R2C4_20235.
13. Decanoyl-CoA <=> trans-Dec-2-enoyl-CoA. Decanoyl-CoA + FAD <=> trans-Dec-2-enoyl-CoA + FADH2 (R04754, EC 1.3.8.7, 1.3.8.8). Catalysed by acyl-CoA dehydrogenase: R2C4_11685, R2C4_18430; long-chain-acyl-CoA dehydrogenase: R2C4_10520.
14. trans-Dec-2-enoyl-CoA <=> (S)-Hydroxydecanoyl-CoA. (S)-Hydroxydecanoyl-CoA <=> trans-Dec-2-enoyl-CoA + H2O (R04744, EC 4.2.1.17). Catalysed by 3-hydroxyacyl-CoA dehydrogenase / enoyl-CoA hydratase / 3-hydroxybutyryl-CoA epimerase: R2C4_10540.
15. (S)-Hydroxydecanoyl-CoA <=> 3-Oxodecanoyl-CoA. (S)-Hydroxydecanoyl-CoA + NAD+ <=> 3-Oxodecanoyl-CoA + NADH + H+ (R04743, EC 1.1.1.35). Catalysed by 3-hydroxyacyl-CoA dehydrogenase: R2C4_13325, R2C4_20230.
16. 3-Oxodecanoyl-CoA <=> Octanoyl-CoA + Acetyl-CoA. Octanoyl-CoA + Acetyl-CoA <=> CoA + 3-Oxodecanoyl-CoA (R03778, EC 2.3.1.16). Catalysed by acetyl-CoA acyltransferase: R2C4_20235.
17. Octanoyl-CoA <=> trans-Oct-2-enoyl-CoA. Octanoyl-CoA + FAD <=> trans-Oct-2-enoyl-CoA + FADH2 (R03777, EC 1.3.8.7, 1.3.8.8). Catalysed by acyl-CoA dehydrogenase: R2C4_11685, R2C4_18430; long-chain-acyl-CoA dehydrogenase: R2C4_10520.
18. trans-Oct-2-enoyl-CoA <=> (S)-3-Hydroxyoctanoyl-CoA. (S)-3-Hydroxyoctanoyl-CoA <=> trans-Oct-2-enoyl-CoA + H2O (R04746, EC 4.2.1.17). Catalysed by 3-hydroxyacyl-CoA dehydrogenase / enoyl-CoA hydratase / 3-hydroxybutyryl-CoA epimerase: R2C4_10540.
19. (S)-3-Hydroxyoctanoyl-CoA <=> 3-Oxooctanoyl-CoA. (S)-3-Hydroxyoctanoyl-CoA + NAD+ <=> 3-Oxooctanoyl-CoA + NADH + H+ (R04745, EC 1.1.1.35). Catalysed by 3-hydroxyacyl-CoA dehydrogenase / enoyl-CoA hydratase / 3-hydroxybutyryl-CoA epimerase: R2C4_10540; 3-hydroxyacyl-CoA dehydrogenase: R2C4_13325, R2C4_20230.
20. 3-Oxooctanoyl-CoA <=> Hexanoyl-CoA + Acetyl-CoA. Hexanoyl-CoA + Acetyl-CoA <=> CoA + 3-Oxooctanoyl-CoA (R04747, EC 2.3.1.16). Catalysed by acetyl-CoA acyltransferase: R2C4_20235.
21. Hexanoyl-CoA <=> trans-Hex-2-enoyl-CoA. Hexanoyl-CoA + FAD <=> trans-Hex-2-enoyl-CoA + FADH2 (R04751, EC 1.3.8.7, 1.3.8.8). Catalysed by acyl-CoA dehydrogenase: R2C4_11685, R2C4_18430; long-chain-acyl-CoA dehydrogenase: R2C4_10520.
22. trans-Hex-2-enoyl-CoA <=> (S)-Hydroxyhexanoyl-CoA. (S)-Hydroxyhexanoyl-CoA <=> trans-Hex-2-enoyl-CoA + H2O (R04749, EC 4.2.1.17). Catalysed by 3-hydroxyacyl-CoA dehydrogenase / enoyl-CoA hydratase / 3-hydroxybutyryl-CoA epimerase: R2C4_10540.
23. (S)-Hydroxyhexanoyl-CoA <=> 3-Oxohexanoyl-CoA. (S)-Hydroxyhexanoyl-CoA + NAD+ <=> 3-Oxohexanoyl-CoA + NADH + H+ (R04748, EC 1.1.1.35). Catalysed by 3-hydroxyacyl-CoA dehydrogenase / enoyl-CoA hydratase / 3-hydroxybutyryl-CoA epimerase: R2C4_10540; 3-hydroxyacyl-CoA dehydrogenase: R2C4_13325, R2C4_20230.
24. 3-Oxohexanoyl-CoA <=> Butanoyl-CoA + Acetyl-CoA. Acetyl-CoA + Butanoyl-CoA <=> CoA + 3-Oxohexanoyl-CoA (R01177, EC 2.3.1.16, 2.3.1.9). Catalysed by acetyl-CoA C-acetyltransferase: R2C4_10530, R2C4_13785, R2C4_17295, R2C4_19060, R2C4_20235.
25. Butanoyl-CoA <=> Crotonoyl-CoA. Butanoyl-CoA + FAD <=> FADH2 + Crotonoyl-CoA (R01175, EC 1.3.8.7). Catalysed by acyl-CoA dehydrogenase: R2C4_11685, R2C4_18430.
26. Crotonoyl-CoA <=> (S)-3-Hydroxybutanoyl-CoA. (S)-3-Hydroxybutanoyl-CoA <=> Crotonoyl-CoA + H2O (R03026, EC 4.2.1.150, 4.2.1.17). Catalysed by short-chain-enoyl-CoA hydratase: R2C4_17250; 3-hydroxyacyl-CoA dehydrogenase / enoyl-CoA hydratase / 3-hydroxybutyryl-CoA epimerase: R2C4_10540.
27. (S)-3-Hydroxybutanoyl-CoA <=> Acetoacetyl-CoA. (S)-3-Hydroxybutanoyl-CoA + NAD+ <=> Acetoacetyl-CoA + NADH + H+ (R01975, EC 1.1.1.35). Catalysed by 3-hydroxyacyl-CoA dehydrogenase / enoyl-CoA hydratase / 3-hydroxybutyryl-CoA epimerase: R2C4_10540; 3-hydroxyacyl-CoA dehydrogenase: R2C4_13325, R2C4_20230.
28. Acetoacetyl-CoA <=> Acetyl-CoA. 2 Acetyl-CoA <=> CoA + Acetoacetyl-CoA (R00238, EC 2.3.1.16, 2.3.1.9). Catalysed by acetyl-CoA C-acetyltransferase: R2C4_10530, R2C4_13785, R2C4_17295, R2C4_19060, R2C4_20235.

[Ethylmalonyl pathway (module M00373, complete in this genome)]
1. Acetyl-CoA <=> Acetoacetyl-CoA. Reaction R00238 (R2C4_10530, R2C4_13785, R2C4_17295, R2C4_19060, R2C4_20235), as in step 28 of module M00087.
2. Acetoacetyl-CoA <=> (R)-3-Hydroxybutanoyl-CoA. (R)-3-Hydroxybutanoyl-CoA + NADP+ <=> Acetoacetyl-CoA + NADPH + H+ (R01977, EC 1.1.1.36). Catalysed by acetoacetyl-CoA reductase: phbB (R2C4_13790).
3. (R)-3-Hydroxybutanoyl-CoA <=> Crotonoyl-CoA. (R)-3-Hydroxybutanoyl-CoA <=> Crotonoyl-CoA + H2O (R03027, EC 4.2.1.55). Catalysed by 3-hydroxybutyryl-CoA dehydratase: R2C4_12595.
4. Crotonoyl-CoA <=> (2S)-Ethylmalonyl-CoA. (2S)-Ethylmalonyl-CoA + NADP+ <=> Crotonoyl-CoA + CO2 + NADPH + H+ (R09291, EC 1.3.1.85). Catalysed by crotonyl-CoA carboxylase/reductase: ccrA (R2C4_13535).
5. (2S)-Ethylmalonyl-CoA <=> (2R)-Ethylmalonyl-CoA (R09979, EC 5.1.99.1). Catalysed by methylmalonyl-CoA/ethylmalonyl-CoA epimerase: mce (R2C4_12325).
6. (2R)-Ethylmalonyl-CoA <=> (2S)-Methylsuccinyl-CoA (R09292, EC 5.4.99.63). Catalysed by ethylmalonyl-CoA mutase: R2C4_13550.
7. (2S)-Methylsuccinyl-CoA <=> 2-Methylfumaryl-CoA. (2S)-Methylsuccinyl-CoA + Electron-transferring flavoprotein <=> 2-Methylfumaryl-CoA + Reduced electron-transferring flavoprotein (R09293, EC 1.3.8.12). Catalysed by (2S)-methylsuccinyl-CoA dehydrogenase: R2C4_16280.
8. 2-Methylfumaryl-CoA <=> L-erythro-3-Methylmalyl-CoA. L-erythro-3-Methylmalyl-CoA <=> 2-Methylfumaryl-CoA + H2O (R05076, EC 4.2.1.148). Catalysed by 2-methylfumaryl-CoA hydratase: R2C4_13620.
9. L-erythro-3-Methylmalyl-CoA <=> Propanoyl-CoA + Glyoxylate. Propanoyl-CoA + Glyoxylate <=> L-erythro-3-Methylmalyl-CoA (R00934, EC 4.1.3.24). Catalysed by malyl-CoA/(S)-citramalyl-CoA lyase: R2C4_14570, R2C4_19790.
10. Glyoxylate <=> L-Malyl-CoA. L-Malyl-CoA <=> Acetyl-CoA + Glyoxylate (R00473, EC 4.1.3.24). Catalysed by malyl-CoA/(S)-citramalyl-CoA lyase: R2C4_14570, R2C4_19790.
11. L-Malyl-CoA <=> (S)-Malate. L-Malyl-CoA + H2O <=> (S)-Malate + CoA (R10612, EC 3.1.2.30). Catalysed by (3S)-malyl-CoA thioesterase: R2C4_13635.
12. From the product of step 9: Propanoyl-CoA <=> (S)-Methylmalonyl-CoA. ATP + Propanoyl-CoA + HCO3- <=> ADP + Orthophosphate + (S)-Methylmalonyl-CoA (R01859, EC 6.4.1.3). Catalysed by propionyl-CoA carboxylase alpha subunit: R2C4_11255; propionyl-CoA carboxylase beta subunit: R2C4_11290.
13. (S)-Methylmalonyl-CoA <=> (R)-Methylmalonyl-CoA. (R)-Methylmalonyl-CoA <=> (S)-Methylmalonyl-CoA (R02765, EC 5.1.99.1). Catalysed by methylmalonyl-CoA/ethylmalonyl-CoA epimerase: mce.
14. (R)-Methylmalonyl-CoA <=> Succinyl-CoA (R00833, EC 5.4.99.2). Catalysed by methylmalonyl-CoA mutase: scpA (R2C4_11235).

[Tetrahydrofolate biosynthesis, GTP => THF (module M00126, complete in this genome)]
1. GTP <=> Formamidopyrimidine nucleoside triphosphate. GTP + H2O <=> Formamidopyrimidine nucleoside triphosphate (R00428, EC 3.5.4.16). Catalysed by GTP cyclohydrolase IB: R2C4_11730.
2. Formamidopyrimidine nucleoside triphosphate <=> 2,5-Diaminopyrimidine nucleoside triphosphate. Formamidopyrimidine nucleoside triphosphate + H2O <=> 2,5-Diaminopyrimidine nucleoside triphosphate + Formate (R05046, EC 3.5.4.16). Catalysed by GTP cyclohydrolase IB: R2C4_11730.
3. 2,5-Diaminopyrimidine nucleoside triphosphate <=> 2,5-Diamino-6-(5'-triphosphoryl-3',4'-trihydroxy-2'-oxopentyl)-amino-4-oxopyrimidine (R05048, EC 3.5.4.16). Catalysed by GTP cyclohydrolase IB: R2C4_11730.
4. 2,5-Diamino-6-(5'-triphosphoryl-3',4'-trihydroxy-2'-oxopentyl)-amino-4-oxopyrimidine <=> 7,8-Dihydroneopterin 3'-triphosphate. 7,8-Dihydroneopterin 3'-triphosphate + H2O <=> 2,5-Diamino-6-(5'-triphosphoryl-3',4'-trihydroxy-2'-oxopentyl)-amino-4-oxopyrimidine (R04639, EC 3.5.4.16). Catalysed by GTP cyclohydrolase IB: R2C4_11730.
5. 7,8-Dihydroneopterin 3'-triphosphate <=> Dihydroneopterin phosphate. Reaction R04638. No gene is listed for this step.
6. Dihydroneopterin phosphate <=> 7,8-Dihydroneopterin. Reaction R04621. No gene is listed for this step.
  Alternative to steps 5-6: 7,8-Dihydroneopterin 3'-triphosphate <=> 7,8-Dihydroneopterin. 7,8-Dihydroneopterin 3'-triphosphate + 3 H2O <=> 7,8-Dihydroneopterin + 3 Orthophosphate (R04620, EC 3.1.3.1). Catalysed by alkaline phosphatase D: R2C4_07005.
7. 7,8-Dihydroneopterin <=> 6-(Hydroxymethyl)-7,8-dihydropterin. 7,8-Dihydroneopterin <=> Glycolaldehyde + 6-(Hydroxymethyl)-7,8-dihydropterin (R03504, EC 4.1.2.25). Catalysed by 7,8-dihydroneopterin aldolase/epimerase/oxygenase: R2C4_04550.
8. 6-(Hydroxymethyl)-7,8-dihydropterin <=> 6-Hydroxymethyl-7,8-dihydropterin diphosphate. ATP + 6-(Hydroxymethyl)-7,8-dihydropterin <=> AMP + 6-Hydroxymethyl-7,8-dihydropterin diphosphate (R03503, EC 2.7.6.3). Catalysed by 2-amino-4-hydroxy-6-hydroxymethyldihydropteridine diphosphokinase: folK (R2C4_16355).
9. From the product of step 7: 6-(Hydroxymethyl)-7,8-dihydropterin <=> Dihydropteroate. 6-(Hydroxymethyl)-7,8-dihydropterin + 4-Aminobenzoate <=> Dihydropteroate + H2O (R03066, EC 2.5.1.15). Catalysed by dihydropteroate synthase: folP (R2C4_04555).
10. From the product of step 8: 6-Hydroxymethyl-7,8-dihydropterin diphosphate <=> Dihydropteroate. 6-Hydroxymethyl-7,8-dihydropterin diphosphate + 4-Aminobenzoate <=> Diphosphate + Dihydropteroate (R03067, EC 2.5.1.15). Catalysed by dihydropteroate synthase: folP.
11. Dihydropteroate <=> Dihydrofolate. ATP + Dihydropteroate + L-Glutamate <=> ADP + Orthophosphate + Dihydrofolate (R02237, EC 6.3.2.12, 6.3.2.17). Catalysed by dihydrofolate synthase / folylpolyglutamate synthase: R2C4_19450.
12. Dihydrofolate <=> Tetrahydrofolate. Tetrahydrofolate + NAD+ <=> Dihydrofolate + NADH + H+ (R00936, EC 1.5.1.3). Catalysed by dihydrofolate reductase: R2C4_10970. Alternatively: Tetrahydrofolate + NADP+ <=> Dihydrofolate + NADPH + H+ (R00939, EC 1.5.1.3). Catalysed by dihydrofolate reductase: R2C4_10970.

[Citrate cycle (TCA cycle, Krebs cycle) (module M00009, complete in this genome)]
1. Acetyl-CoA + Oxaloacetate <=> Citrate. Citrate + CoA <=> Acetyl-CoA + H2O + Oxaloacetate (R00351, EC 2.3.3.1). Catalysed by citrate synthase: R2C4_09045.
2. Citrate <=> Isocitrate. Citrate <=> cis-Aconitate + H2O (R01325, EC 4.2.1.3). Catalysed by aconitate hydratase: acnA (R2C4_09735); aconitate hydratase 2 / 2-methylisocitrate dehydratase: R2C4_00695. Then: Isocitrate <=> cis-Aconitate + H2O (R01900, EC 4.2.1.3). Catalysed by aconitate hydratase: acnA; aconitate hydratase 2 / 2-methylisocitrate dehydratase: R2C4_00695. Alternatively: Citrate <=> Isocitrate (R01324, EC 4.2.1.3). Catalysed by aconitate hydratase: acnA; aconitate hydratase 2 / 2-methylisocitrate dehydratase: R2C4_00695.
3. Isocitrate <=> 2-Oxoglutarate. Isocitrate + NADP+ <=> Oxalosuccinate + NADPH + H+ (R01899, EC 1.1.1.42). Catalysed by isocitrate dehydrogenase: R2C4_13175. Then: Oxalosuccinate <=> 2-Oxoglutarate + CO2 (R00268, EC 1.1.1.42). Catalysed by isocitrate dehydrogenase: R2C4_13175. Alternatively: Isocitrate + NADP+ <=> 2-Oxoglutarate + CO2 + NADPH + H+ (R00267, EC 1.1.1.42). Catalysed by isocitrate dehydrogenase: R2C4_13175.
4. 2-Oxoglutarate + Enzyme N6-(lipoyl)lysine => [Dihydrolipoyllysine-residue succinyltransferase] S-succinyldihydrolipoyllysine. 2-Oxoglutarate + Thiamin diphosphate <=> 3-Carboxy-1-hydroxypropyl-ThPP + CO2 (R00621, EC 1.2.4.2). Catalysed by 2-oxoglutarate dehydrogenase E1 component: R2C4_13680. Then: 3-Carboxy-1-hydroxypropyl-ThPP + Enzyme N6-(lipoyl)lysine <=> [Dihydrolipoyllysine-residue succinyltransferase] S-succinyldihydrolipoyllysine + Thiamin diphosphate (R03316, EC 1.2.4.2). Catalysed by 2-oxoglutarate dehydrogenase E1 component: R2C4_13680. Alternatively: 2-Oxoglutarate + Enzyme N6-(lipoyl)lysine <=> [Dihydrolipoyllysine-residue succinyltransferase] S-succinyldihydrolipoyllysine + CO2 (R01700, EC 1.2.4.2). Catalysed by 2-oxoglutarate dehydrogenase E1 component: R2C4_13680.
5. [Dihydrolipoyllysine-residue succinyltransferase] S-succinyldihydrolipoyllysine => Succinyl-CoA + Enzyme N6-(dihydrolipoyl)lysine. Succinyl-CoA + Enzyme N6-(dihydrolipoyl)lysine <=> CoA + [Dihydrolipoyllysine-residue succinyltransferase] S-succinyldihydrolipoyllysine (R02570, EC 2.3.1.61). Catalysed by 2-oxoglutarate dehydrogenase E2 component (dihydrolipoamide succinyltransferase): odhB (R2C4_13685).
6. Enzyme N6-(dihydrolipoyl)lysine <=> Enzyme N6-(lipoyl)lysine. Enzyme N6-(dihydrolipoyl)lysine + NAD+ <=> Enzyme N6-(lipoyl)lysine + NADH + H+ (R07618, EC 1.8.1.4). Catalysed by dihydrolipoyl dehydrogenase: lpdA (R2C4_00520), lpdA (R2C4_03620), lpdA (R2C4_09270), lpdA (R2C4_13705).
7. Succinyl-CoA <=> Succinate. ATP + Succinate + CoA <=> ADP + Orthophosphate + Succinyl-CoA (R00405, EC 6.2.1.5). Catalysed by succinyl-CoA synthetase alpha subunit: sucD (R2C4_13670); succinyl-CoA synthetase beta subunit: sucC (R2C4_13655).
8. Succinate <=> Fumarate. Quinone + Succinate <=> Hydroquinone + Fumarate (R02164, EC 1.3.5.1). Catalysed by succinate dehydrogenase flavoprotein subunit: R2C4_13600; succinate dehydrogenase iron-sulfur subunit: R2C4_13595; succinate dehydrogenase cytochrome b subunit: sdhC (R2C4_13610); succinate dehydrogenase membrane anchor subunit: sdhD (R2C4_13605).
9. Fumarate <=> (S)-Malate. (S)-Malate <=> Fumarate + H2O (R01082, EC 4.2.1.2). Catalysed by fumarate hydratase, class II: fumC (R2C4_07570).
10. (S)-Malate <=> Oxaloacetate. (S)-Malate + NAD+ <=> Oxaloacetate + NADH + H+ (R00342, EC 1.1.1.37). Catalysed by malate dehydrogenase: mdh (R2C4_13650).

[Valine/isoleucine biosynthesis, pyruvate => valine / 2-oxobutanoate => isoleucine (module M00019, complete in this genome)]
1. Pyruvate <=> (S)-2-Acetolactate. (S)-2-Acetolactate + CO2 <=> 2 Pyruvate (R00226, EC 2.2.1.6). Catalysed by acetolactate synthase I/II/III large subunit: R2C4_00405, R2C4_00830, R2C4_03465, R2C4_06875, R2C4_10370; acetolactate synthase I/III small subunit: ilvN (R2C4_06870).
2. (S)-2-Acetolactate <=> 3-Hydroxy-3-methyl-2-oxobutanoic acid (R05071, EC 1.1.1.86). Catalysed by ketol-acid reductoisomerase: ilvC (R2C4_04575).
3. 3-Hydroxy-3-methyl-2-oxobutanoic acid => (R)-2,3-Dihydroxy-3-methylbutanoate. (R)-2,3-Dihydroxy-3-methylbutanoate + NADP+ <=> 3-Hydroxy-3-methyl-2-oxobutanoic acid + NADPH + H+ (R04440, EC 1.1.1.86). Catalysed by ketol-acid reductoisomerase: ilvC.
  Alternative to steps 2-3: (S)-2-Acetolactate => (R)-2,3-Dihydroxy-3-methylbutanoate. (R)-2,3-Dihydroxy-3-methylbutanoate + NADP+ <=> (S)-2-Acetolactate + NADPH + H+ (R04439, EC 1.1.1.86). Catalysed by ketol-acid reductoisomerase: ilvC.
4. (R)-2,3-Dihydroxy-3-methylbutanoate <=> 3-Methyl-2-oxobutanoic acid. (R)-2,3-Dihydroxy-3-methylbutanoate <=> 3-Methyl-2-oxobutanoic acid + H2O (R04441, EC 4.2.1.9). Catalysed by dihydroxy-acid dehydratase: ilvD (R2C4_15320).
5. 3-Methyl-2-oxobutanoic acid <=> L-Valine. L-Valine + 2-Oxoglutarate <=> 3-Methyl-2-oxobutanoic acid + L-Glutamate (R01214, EC 2.6.1.42). Catalysed by branched-chain amino acid aminotransferase: R2C4_13450, R2C4_18030, R2C4_18490.
6. New starting compound: 2-Oxobutanoate <=> (S)-2-Aceto-2-hydroxybutanoate. Pyruvate + 2-Oxobutanoate <=> (S)-2-Aceto-2-hydroxybutanoate + CO2 (R08648, EC 2.2.1.6). Catalysed by acetolactate synthase I/II/III large subunit: R2C4_00405, R2C4_00830, R2C4_03465, R2C4_06875, R2C4_10370; acetolactate synthase I/III small subunit: ilvN.
7. (S)-2-Aceto-2-hydroxybutanoate <=> (R)-3-Hydroxy-3-methyl-2-oxopentanoate (R05069, EC 1.1.1.86). Catalysed by ketol-acid reductoisomerase: ilvC.
8. (R)-3-Hydroxy-3-methyl-2-oxopentanoate => (R)-2,3-Dihydroxy-3-methylpentanoate. (R)-2,3-Dihydroxy-3-methylpentanoate + NADP+ <=> (R)-3-Hydroxy-3-methyl-2-oxopentanoate + NADPH + H+ (R05068, EC 1.1.1.86). Catalysed by ketol-acid reductoisomerase: ilvC.
